Glycine and Serine Metabolism in Escherichia coli str. K-12 substr. MG1655
Subsystem of edd-s34l368t13-arcA-1L (JBEI/edd), a genome-scale metabolic model of Escherichia coli str. K-12 substr. MG1655. It holds 14 reactions and 15 genes.

reaction | equation | compartment | EC | gene rule | PMID
D-serine dehydrogenase | Nicotinamide adenine dinucleotide phosphate + D-Serine <-> 2-Aminomalonate semialdehyde + H+ + Nicotinamide adenine dinucleotide phosphate - reduced | cytoplasm | - | ydfG [b1539] | -
L-serine dehydrogenase | Nicotinamide adenine dinucleotide phosphate + L-Serine <-> 2-Aminomalonate semialdehyde + H+ + Nicotinamide adenine dinucleotide phosphate - reduced | cytoplasm | 1.1.1.276 | ydfG [b1539] | -
glycerate kinase | ATP + (R)-Glycerate -> D-Glycerate 2-phosphate + ADP + H+ | cytoplasm | 2.7.1.31 | garK [b3124] | -
N-methyltryptophan oxidase | N-Methyltryptophan + H2O + O2 -> Formaldehyde + Hydrogen peroxide + L-Tryptophan | cytoplasm | 1.5.3.2 | solA [b1059] | -
phosphoglycerate dehydrogenase | 3-Phospho-D-glycerate + Nicotinamide adenine dinucleotide -> 3-Phosphohydroxypyruvate + H+ + Nicotinamide adenine dinucleotide - reduced | cytoplasm | 1.1.1.95 | serA [b2913] | -
phosphoserine transaminase | 3-Phosphohydroxypyruvate + L-Glutamate -> 2-Oxoglutarate + O-Phospho-L-serine | cytoplasm | 2.6.1.52 | serC [b0907] | -
phosphoserine phosphatase (L-serine) | H2O + O-Phospho-L-serine -> Phosphate + L-Serine | cytoplasm | 3.1.3.3 | serB [b4388] | -
glycine hydroxymethyltransferase, reversible | L-Serine + 5,6,7,8-Tetrahydrofolate <-> Glycine + H2O + 5,10-Methylenetetrahydrofolate | cytoplasm | 2.1.2.1 | glyA [b2551] | -
glycine C-acetyltransferase | Acetyl-CoA + Glycine <-> L-2-Amino-3-oxobutanoate + Coenzyme A | cytoplasm | 2.3.1.29 | kbl [b3617] | -
L-serine deaminase | L-Serine -> Ammonium + Pyruvate | cytoplasm | 4.3.1.17 | tdcG [b4471] or sdaA [b1814] or sdaB [b2797] or tnaA [b3708] | -
phospho-L-serine phosphatase (periplasmic) | H2O + O-Phospho-L-serine -> Phosphate + L-Serine | periplasm | 3.1.3.3 | aphA [b4055] | -
sarcosine oxidase | H2O + O2 + Sarcosine -> Formaldehyde + Glycine + Hydrogen peroxide | cytoplasm | 1.5.3.1 | solA [b1059] | -
D-serine deaminase | D-Serine -> Ammonium + Pyruvate | cytoplasm | 4.3.1.18 | dsdA [b2366] | -
L-threonine dehydrogenase | Nicotinamide adenine dinucleotide + L-Threonine -> L-2-Amino-3-oxobutanoate + H+ + Nicotinamide adenine dinucleotide - reduced | cytoplasm | 1.1.1.103 | tdh [b3616] | -

Genes: ydfG, glyA, kbl, garK, solA, serA, serC, serB, aphA, dsdA, tdcG, sdaA, sdaB, tnaA, tdh